Glycolysis / Gluconeogenesis in an organism or community that the file does not name
Subsystem of CP053697 (sDiegoMart/coralme), a genome-scale metabolic model of an organism or community that the file does not name. It holds 14 reactions and 12 genes.
The model file names no subsystems; reactions are grouped by the subsystem or pathway that their identifiers have in BiGG, VMH, KEGG or MetaCyc, so a group may be only a fragment of its pathway.

reaction | equation | compartment | EC | gene rule | PMID
Enolase | D-Glycerate 2-phosphate <=> H2O + Phosphoenolpyruvate | cytosol | 4.2.1.11 | G_PA14_17320 [HNE05_03335] | -
Pyruvate kinase | ADP + H+ + Phosphoenolpyruvate => ATP + Pyruvate | cytosol | 2.7.1.40 | G_PA14_56240 [HNE05_03515] | -
Phosphoenolpyruvate synthase | ATP + H2O + Pyruvate => Phosphate + 2 H+ + AMP + Phosphoenolpyruvate | cytosol | 2.7.9.2 | G_PA14_41670 [HNE05_07555] | -
Fructose-bisphosphate aldolase | D-Fructose 1,6-bisphosphate <=> Dihydroxyacetone phosphate + Glyceraldehyde 3-phosphate | cytosol | 4.1.2.13 | G_PA14_07230 [HNE05_16305] | -
Triose-phosphate isomerase | Dihydroxyacetone phosphate <=> Glyceraldehyde 3-phosphate | cytosol | 5.3.1.1 | G_PA14_62830 [HNE05_14260] | -
Glyceraldehyde-3-phosphate dehydrogenase | Phosphate + NAD+ + Glyceraldehyde 3-phosphate <=> H+ + NADH + 3-Phospho-D-glyceroyl phosphate | cytosol | 1.2.1.12, 1.2.1.59 | G_PA14_25250 [HNE05_05605] | -
Phosphoglycerate kinase | ATP + 3-Phospho-D-glycerate <=> ADP + 3-Phospho-D-glyceroyl phosphate | cytosol | 2.7.2.3 | G_PA14_07190 [HNE05_16310] | -
D-glyceraldehyde 3-phosphate:NADP+ oxidoreductase | H2O + NADP+ + Glyceraldehyde 3-phosphate => 2 H+ + NADPH + 3-Phospho-D-glycerate | cytosol | 1.2.1.9, 1.2.1.12 | G_PA14_25250 [HNE05_05605] | -
Phosphoglycerate mutase | D-Glycerate 2-phosphate <=> 3-Phospho-D-glycerate | cytosol | 5.4.2.1, 5.4.2.11, 5.4.2.12 | G_PA14_67770 [HNE05_19760] | -
Fructose-bisphosphatase | H2O + D-Fructose 1,6-bisphosphate => Phosphate + D-Fructose 6-phosphate | cytosol | 3.1.3.11 | G_PA14_67490 [HNE05_15960] | -
Glucose-6-phosphate isomerase | D-Glucose 6-phosphate <=> D-Fructose 6-phosphate | cytosol | 5.3.1.9 | G_PA14_62620 [HNE05_14160] | -
Glucose-1-phosphate adenylyltransferase | ATP + H+ + D-Glucose 1-phosphate => Diphosphate + ADPglucose | cytosol | 2.7.7.27 | - | -
Glycogen synthase (ADPGlc) | ADPglucose => ADP + H+ + Glycogen | cytosol | 2.4.1.21 | G_PA14_36570 [PA14_36570] | -
Hexokinase (D-glucose:ATP) | ATP + D-Glucose => ADP + H+ + D-Glucose 6-phosphate | cytosol | 2.7.1.1, 2.7.1.2 | G_PA14_22930 [PA14_22930] | -